One subsystem of Vibrio-natriegens-CCUG16371-LB-M9 (27410/27410-2020-group-project-group-7_vibrio-natriegens), a genome-scale metabolic model of Vibrio natriegens: 13 reactions and 13 genes.
The model file names no subsystems; reactions are grouped by the subsystem or pathway that their identifiers have in BiGG, VMH, KEGG or MetaCyc, so a group may be only a fragment of its pathway.

- NADP+ + Beta D glucose 6 phosphate => 6-phospho-D-glucono-1,5-lactone + H+ + NADPH in the cytosol. Beta-D-Glucose-6-phosphate NADP+ 1-oxoreductase (EC 1.1.1.49), encoded by WP_014231951.1.
- D-Glucose 6-phosphate + NADP+ <=> 6-phospho-D-glucono-1,5-lactone + H+ + NADPH in the cytosol. Glucose 6-phosphate dehydrogenase (EC 1.1.1.49), encoded by WP_014231951.1.
- 6-phospho-D-glucono-1,5-lactone + H2O => 6-Phospho-D-gluconate + H+ in the cytosol. 6-phosphogluconolactonase (EC 3.1.1.31), encoded by WP_014231950.1.
- 6-Phospho-D-gluconate => 2-Dehydro-3-deoxy-D-gluconate 6-phosphate + H2O in the cytosol. 6-phosphogluconate dehydratase (EC 4.2.1.12), encoded by WP_065301806.1.
- 2-Dehydro-3-deoxy-D-gluconate 6-phosphate => Glyceraldehyde 3-phosphate + Pyruvate in the cytosol. 2-dehydro-3-deoxy-phosphogluconate aldolase (EC 4.1.2.55), encoded by WP_065301807.1 or WP_065302333.1.
- Glyceraldehyde 3-phosphate + Sedoheptulose 7-phosphate <=> D-Erythrose 4-phosphate + D-Fructose 6-phosphate in the cytosol. Transaldolase (EC 2.2.1.2), encoded by WP_014233810.1.
- Sedoheptulose 1,7-bisphosphate <=> Dihydroxyacetone phosphate + D-Erythrose 4-phosphate in the cytosol. Sedoheptulose 1,7-bisphosphate D-glyceraldehyde-3-phosphate-lyase (EC 4.1.2.13), encoded by WP_014233018.1.
- D-Erythrose 4-phosphate + D-Xylulose 5-phosphate <=> D-Fructose 6-phosphate + Glyceraldehyde 3-phosphate in the cytosol. Transketolase (EC 2.2.1.1), encoded by WP_065302892.1 or WP_065303361.1.
- Alpha-D-Ribose 5-phosphate + D-Xylulose 5-phosphate <=> Glyceraldehyde 3-phosphate + Sedoheptulose 7-phosphate in the cytosol. Transketolase (EC 2.2.1.1), encoded by WP_065302892.1 or WP_065303361.1.
- ATP + Sedoheptulose 7-phosphate => ADP + H+ + Sedoheptulose 1,7-bisphosphate in the cytosol. Phosphofructokinase (s7p) (EC 2.7.1.11), encoded by WP_014233238.1.
- 6-Phospho-D-gluconate + NADP+ => CO2 + NADPH + D-Ribulose 5-phosphate in the cytosol. Phosphogluconate dehydrogenase (EC 1.1.1.44), encoded by WP_014231949.1.
- D-Ribulose 5-phosphate <=> D-Xylulose 5-phosphate in the cytosol. Ribulose 5-phosphate 3-epimerase (EC 5.1.3.1), encoded by WP_065300283.1.
- Alpha-D-Ribose 5-phosphate <=> D-Ribulose 5-phosphate in the cytosol. Ribose-5-phosphate isomerase (EC 5.3.1.6), encoded by WP_014233012.1.

Genes: WP_065301807.1, WP_065302333.1, WP_065301806.1, WP_014233018.1, WP_014231951.1, WP_014231949.1, WP_014233238.1, WP_014231950.1, WP_065300283.1, WP_014233012.1, WP_014233810.1, WP_065302892.1, WP_065303361.1

Subsystem: Pentose phosphate pathway